De Novo Triacylglycerol Biosynthesis TG(14:1(9Z)/15:0/20:4(5Z,8Z,11Z,14Z)) (SMP0095819, PW096842)

Organism: Drosophila melanogaster
Category: Metabolic

Description:
A triglyceride (TG, triacylglycerol, TAG, or triacylglyceride) is an ester derived from glycerol and three fatty acids. Triglycerides are the main constituents of body fat in humans and other animals, as well as vegetable fat (Wikipedia). De novo biosynthesis of triglycerides is also known as the phosphatidic acid pathway. All membrane-localized enzymes are coloured dark green in the image. First, dihydroxyacetone phosphate (or glycerone phosphate) from glycolysis is used by the cytoplasmic enzyme glycerol-3-phosphate dehydrogenase [NAD(+)] to synthesize sn-glycerol 3-phosphate. Second, the mitochondrial outer membrane enzyme glycerol-3-phosphate acyltransferase esterifies an acyl-group to the sn-1 position of sn-glycerol 3-phosphate to form 1-acyl-sn-glycerol 3-phosphate (lysophosphatidic acid or LPA). The next three steps are localized to the endoplasmic reticulum membrane. The enzyme 1-acyl-sn-glycerol-3-phosphate acyltransferase converts LPA into phosphatidic acid (1,2-diacyl-sn-glycerol 3-phosphate) by esterifying an acyl-group to the sn-2 position of the glycerol backbone. Next, phosphatidate phosphatase catalyzes the conversion of phosphatidic acid into diacylglycerol. Last, the enzyme diacylglycerol O-acyltransferase synthesizes triacylglycerol from diacylglycerol and a fatty acyl-CoA.

Proteins:
Putative phosphatidate phosphatase (wun, Q9V576); BcDNA.GH07066 (mino, Q9Y137); O-acyltransferase (CG8112, Q8MYW9); 1-acyl-sn-glycerol-3-phosphate acyltransferase (Agpat1, Q9VYJ4); Glycerol-3-phosphate dehydrogenase [NAD(+)], cytoplasmic (Gpdh, Q9VML0)

Metabolites:
Arachidonyl-CoA; Coenzyme A; DG(14:1(9Z)/15:0/0:0); Dihydroxyacetone phosphate; Glycerol 3-phosphate; Hydrogen Ion; LPA(14:1(9Z)/0:0); Myristoleoyl-CoA; NAD; NADH; PA(14:1(9Z)/15:0); Pentadecanoyl-CoA; Phosphate; TG(14:1(9Z)/15:0/20:4(5Z,8Z,11Z,14Z)); Water

Steps:
1. NADH + Dihydroxyacetone phosphate + Hydrogen Ion => NAD + Glycerol 3-phosphate; catalyst: Glycerol-3-phosphate dehydrogenase [NAD(+)], cytoplasmic (Gpdh)
2. Myristoleoyl-CoA + Glycerol 3-phosphate => Coenzyme A + LPA(14:1(9Z)/0:0); catalyst: BcDNA.GH07066 (mino)
3. Transport: LPA(14:1(9Z)/0:0) [Mitochondrial Outer Membrane] => LPA(14:1(9Z)/0:0) [Endoplasmic Reticulum Membrane]
4. Pentadecanoyl-CoA + LPA(14:1(9Z)/0:0) => Coenzyme A + PA(14:1(9Z)/15:0); catalyst: 1-acyl-sn-glycerol-3-phosphate acyltransferase (Agpat1)
5. Water + PA(14:1(9Z)/15:0) => DG(14:1(9Z)/15:0/0:0) + Phosphate; catalyst: Phosphatidate phosphatase (wun)
6. Arachidonyl-CoA + DG(14:1(9Z)/15:0/0:0) => Coenzyme A + TG(14:1(9Z)/15:0/20:4(5Z,8Z,11Z,14Z)); catalyst: O-acyltransferase (CG8112)

Linked pathways:
Glycolysis via Dihydroxyacetone phosphate